Path2Models BMID000000140953: Fluorobenzoate degradation
Organism: Ralstonia solanacearum CFBP2957
13 reactions and 7 genes.
The model assigns no subsystems; reactions are grouped by the KEGG pathway of their KEGG reaction, so a group may be only a fragment of its pathway. Arrows are two-way because the pipeline did not curate directions.

reaction | equation | compartment | EC | gene rule | PMID
MNXR60664_i: 5-fluoromuconolactone lactonohydrolase | H2O + 5-Fluoromuconolactone <-> 2 H(+) + maleylacetate + fluoride | intracellular | 3.1.1.45 | RCFBP_11164 | -
MNXR60665_i: 4-fluoromuconolactone lactonohydrolase | H2O + 4-Fluoromuconolactone <-> 2 H(+) + maleylacetate + fluoride | intracellular | 3.1.1.45 | RCFBP_11164 | -
MNXR17853_i: 3-fluorocatechol:oxygen 1,2-oxidoreductase | 2 H(+) + 2-fluoromuconate <-> dioxygen + 3-fluorocatechol | intracellular | 1.13.11.1 | RCFBP_11863 | -
MNXR60658_i: 3-fluorocyclohexadiene-cis,cis-1,2-diol-1-carboxylate:NAD+oxidoreductase (decarboxylating) | H(+) + NAD(+) + 3-Fluorocyclohexadiene-cis,cis-1,2-diol-1-carboxylate <-> H(+) + NADH(2-) + CO(2) + 3-fluorocatechol | intracellular | 1.3.1.25 | RCFBP_11859 | -
MNXR60660_i: 4-fluorocyclohexadiene-cis,cis-1,2-diol-1-carboxylate:NAD+oxidoreductase (decarboxylating) | H(+) + NAD(+) + 4-Fluorocyclohexadiene-cis,cis-1,2-diol-1-carboxylate <-> H(+) + NADH(2-) + CO(2) + 4-Fluorocatechol | intracellular | 1.3.1.25 | RCFBP_11859 | -
MNXR60659_i: 5-Fluorocyclohexadiene-cis,cis-1,2-diol-1-carboxylate:NAD+oxidoreductase (decarboxylating) | H(+) + NAD(+) + 5-Fluorocyclohexadiene-cis,cis-1,2-diol-1-carboxylate <-> H(+) + NADH(2-) + CO(2) + 4-Fluorocatechol | intracellular | 1.3.1.25 | RCFBP_11859 | -
MNXR44384_i: 4-fluorocatechol:oxygen 1,2-oxidoreductase | 2 H(+) + 3-Fluoro-cis,cis-muconate <-> dioxygen + 4-Fluorocatechol | intracellular | 1.13.11.1 | RCFBP_11863 | -
MNXR44379_i: 3-fluorobenzoate,NADH:oxygen oxidoreductase (1,2-hydroxylating) | H(+) + NADH(2-) + dioxygen + 3-fluorobenzoate <-> NAD(+) + 5-Fluorocyclohexadiene-cis,cis-1,2-diol-1-carboxylate | intracellular | 1.14.12.10 | RCFBP_11860 or RCFBP_11861 or RCFBP_11862 | -
MNXR44380_i: 4-fluorobenzoate,NADH:oxygen oxidoreductase (1,2-hydroxylating) | H(+) + NADH(2-) + dioxygen + 4-fluorobenzoate <-> NAD(+) + 4-Fluorocyclohexadiene-cis,cis-1,2-diol-1-carboxylate | intracellular | 1.14.12.10 | RCFBP_11860 or RCFBP_11861 or RCFBP_11862 | -
MNXR44376_i: 2-fluorobenzoate,NADH:oxygen oxidoreductase (1,2-hydroxylating) | H(+) + NADH(2-) + dioxygen + 2-fluorobenzoate <-> NAD(+) + 2-Fluorocyclohexadiene-cis,cis-1,2-diol-1-carboxylate | intracellular | 1.14.12.10 | RCFBP_11860 or RCFBP_11861 or RCFBP_11862 | -
MNXR44377_i: 2-fluorobenzoate,NADH:oxygen oxidoreductase (1,2-hydroxylating) | H(+) + NADH(2-) + dioxygen + 2-fluorobenzoate <-> NAD(+) + 6-Fluorocyclohexadiene-cis,cis-1,2-diol-1-carboxylate | intracellular | 1.14.12.10 | RCFBP_11860 or RCFBP_11861 or RCFBP_11862 | -
MNXR44378_i: 3-fluorobenzoate,NADH:oxygen oxidoreductase (1,2-hydroxylating) | H(+) + NADH(2-) + dioxygen + 3-fluorobenzoate <-> NAD(+) + 3-Fluorocyclohexadiene-cis,cis-1,2-diol-1-carboxylate | intracellular | 1.14.12.10 | RCFBP_11860 or RCFBP_11861 or RCFBP_11862 | -
MNXR44385_i: 4-fluoromuconolactone lyase (decyclizing) | H(+) + 3-Fluoro-cis,cis-muconate <-> 4-Fluoromuconolactone | intracellular | 5.5.1.1 | RCFBP_11865 | -